One subsystem of ModelinRefCondition_pap (SystemsBioinformatics/cbmpy), a genome-scale metabolic model of an organism or community that the file does not name: 11 reactions.
The model file names no subsystems; reactions are grouped by the subsystem or pathway that their identifiers have in BiGG, VMH, KEGG or MetaCyc, so a group may be only a fragment of its pathway.

1. Mehler reaction, EC 1.6.3.2
   H+ + 0.5 O2 + NADPH → H2O + NADP+  (cytosol)

2. photosystem I (ferrocytochrome)
   2 Ferrocytochrome c6 [thylakoid lumen] + 2 Oxidized ferredoxin [cytosol] + 2 Photon [cytosol] → 2 Ferricytochrome c6 [thylakoid lumen] + 2 Reduced ferredoxin [cytosol]

3. ferredoxin---NADP+ reductase, EC 1.18.1.2
   H+ + NADP+ + 2 Reduced ferredoxin ⇌ NADPH + 2 Oxidized ferredoxin  (cytosol)

4. photosystem I (plastocyanin)
   2 Plastocyanin(Cu+) [thylakoid lumen] + 2 Oxidized ferredoxin [cytosol] + 2 Photon [cytosol] → 2 Plastocyanin(Cu2+) [thylakoid lumen] + 2 Reduced ferredoxin [cytosol]

5. Cyclic Electron Flow
   2 H+ [cytosol] + Plastoquinone [thylakoid lumen] + 2 Reduced ferredoxin [cytosol] → Plastoquinol [thylakoid lumen] + 2 Oxidized ferredoxin [cytosol]

6. cytochrome oxidase bd (plastocianine-8_ 2 protons) (lumen)
   Plastoquinol + 0.5 O2 → Plastoquinone + H2O  (thylakoid lumen)

7. photosystem II
   2 H+ [cytosol] + Plastoquinone [thylakoid lumen] + H2O [thylakoid lumen] + 2 Photon [cytosol] → 2 H+ [thylakoid lumen] + Plastoquinol [thylakoid lumen] + 0.5 O2 [thylakoid lumen]

8. cytochrome b6/f complex
   2 H+ [cytosol] + Plastoquinol [thylakoid lumen] + 2 Plastocyanin(Cu2+) [thylakoid lumen] → 4 H+ [thylakoid lumen] + Plastoquinone [thylakoid lumen] + 2 Plastocyanin(Cu+) [thylakoid lumen]

9. cytochrome c oxidase, synechocystis (2 protons)
   4 H+ [cytosol] + 2 Plastocyanin(Cu+) [thylakoid lumen] + 0.5 O2 [thylakoid lumen] → 2 H+ [thylakoid lumen] + 2 Plastocyanin(Cu2+) [thylakoid lumen] + H2O [thylakoid lumen]

10. cytochrome b6/f complex
   2 H+ [cytosol] + 2 Ferricytochrome c6 [thylakoid lumen] + Plastoquinol [thylakoid lumen] → 4 H+ [thylakoid lumen] + 2 Ferrocytochrome c6 [thylakoid lumen] + Plastoquinone [thylakoid lumen]

11. cytochrome c oxidase, synechocystis (2 protons)
   4 H+ [cytosol] + 2 Ferrocytochrome c6 [thylakoid lumen] + 0.5 O2 [thylakoid lumen] → 2 H+ [thylakoid lumen] + 2 Ferricytochrome c6 [thylakoid lumen] + H2O [thylakoid lumen]

Subsystem: Photosynthesis